De Novo Triacylglycerol Biosynthesis TG(14:0/15:0/18:1(11Z)) (SMP0016230, PW017105)

Organism: Homo sapiens
Category: Metabolite Pathway / Metabolic

Summary
A triglyceride (TG, triacylglycerol, TAG, or triacylglyceride) is an ester derived from glycerol and three fatty acids. Triglycerides are the main constituents of body fat in humans and other animals, as well as vegetable fat. They are also present in the blood to enable the bidirectional transference of adipose fat and blood glucose from the liver, and are a major component of human skin oils. (Wikipedia) De novo biosynthesis of triglycerides is also known as the phosphatidic acid pathway, and it is mainly associated with the liver and adipose tissue. All membrane-localized enzymes are coloured dark green in the image. First, dihydroxyacetone phosphate (or glycerone phosphate) from glycolysis is used by the cytosolic enzyme glycerol-3-phosphate dehydrogenase [NAD(+)] to synthesize sn-glycerol 3-phosphate. Second, the mitochondrial outer membrane enzyme glycerol-3-phosphate acyltransferase esterifies an acyl-group to the sn-1 position of sn-glycerol 3-phosphate to form 1-acyl-sn-glycerol 3-phosphate (lysophosphatidic acid or LPA). The next three steps are localized to the endoplasmic reticulum membrane. The enzyme 1-acyl-sn-glycerol-3-phosphate acyltransferase converts LPA into phosphatidic acid (1,2-diacyl-sn-glycerol 3-phosphate) by esterifying an acyl-group to the sn-2 position of the glycerol backbone. Next, magnesium-dependent phosphatidate phosphatase catalyzes the conversion of phosphatidic acid into diacylglycerol. Last, the enzyme diacylglycerol O-acyltransferase synthesizes triacylglycerol from diacylglycerol and a fatty acyl-CoA.

Steps
1. NADH + Dihydroxyacetone phosphate + Hydrogen Ion => NAD + Glycerol 3-phosphate; catalyst: Glycerol-3-phosphate dehydrogenase [NAD(+)], cytoplasmic (GPD1)
2. Tetradecanoyl-CoA + Glycerol 3-phosphate => Coenzyme A + LPA(14:0/0:0); catalyst: Glycerol-3-phosphate acyltransferase 1, mitochondrial (GPAM)
3. Pentadecanoyl-CoA + LPA(14:0/0:0) => Coenzyme A + PA(14:0/15:0); catalyst: 1-acyl-sn-glycerol-3-phosphate acyltransferase alpha (AGPAT1)
4. Water + PA(14:0/15:0) => DG(14:0/15:0/0:0) + Phosphate; catalyst: Phosphatidate phosphatase LPIN1 (LPIN1)
5. DG(14:0/15:0/0:0) + cis-Vaccenoyl-CoA => TG(14:0/15:0/18:1(11Z)) + Coenzyme A; catalyst: Diacylglycerol O-acyltransferase 1 (DGAT1)

Linked pathways
Glycolysis via Dihydroxyacetone phosphate

Proteins
Glycerol-3-phosphate acyltransferase 1, mitochondrial (GPAM, Q9HCL2); Glycerol-3-phosphate dehydrogenase [NAD(+)], cytoplasmic (GPD1, P21695); 1-acyl-sn-glycerol-3-phosphate acyltransferase alpha (AGPAT1, Q99943); Diacylglycerol O-acyltransferase 1 (DGAT1, O75907); Phosphatidate phosphatase LPIN1 (LPIN1, Q14693)

Metabolites
Coenzyme A; DG(14:0/15:0/0:0); Dihydroxyacetone phosphate; Glycerol 3-phosphate; Hydrogen Ion; LPA(14:0/0:0); NAD; NADH; PA(14:0/15:0); Pentadecanoyl-CoA; Phosphate; TG(14:0/15:0/18:1(11Z)); Tetradecanoyl-CoA; Water; cis-Vaccenoyl-CoA

References
PMID 18238778, PMID 21873652, PMID 16214399, PMID 8944226, PMID 24549054, PMID 7772607, PMID 14702039, PMID 17974005